Lactobacillus rhamnosus strain Lrh17 (Tjmoutinho/Lactobacillus): Methane metabolism
Organism: Lacticaseibacillus rhamnosus
3 reactions and 6 genes.
The model file names no subsystems; reactions are grouped by the subsystem or pathway that their identifiers have in BiGG, VMH, KEGG or MetaCyc, so a group may be only a fragment of its pathway.

reaction | equation | compartment | EC | gene rule | PMID
ATP:D-fructose-6-phosphate 1-phosphotransferase | ATP + D-fructose-6-phosphate <-> ADP + H+ + D-fructose-1,6-bisphosphate | cytosol | 2.7.1.11 | 47715_._165_._peg_._1821 or 47715_._165_._peg_._1506 | -
D-Fructose-1,6-bisphosphate 1-phosphohydrolase | H2O + D-fructose-1,6-bisphosphate -> Phosphate + D-fructose-6-phosphate | cytosol | 3.1.3.11 | 47715_._165_._peg_._2241 or 47715_._165_._peg_._1505 | -
D-fructose-1,6-bisphosphate D-glyceraldehyde-3-phosphate-lyase (glycerone-phosphate-forming) | D-fructose-1,6-bisphosphate <-> Glycerone-phosphate + Glyceraldehyde3-phosphate | cytosol | 4.1.2.13 | 47715_._165_._peg_._1468 or 47715_._165_._peg_._918 | -

Genes: 47715_._165_._peg_._1821, 47715_._165_._peg_._1506, 47715_._165_._peg_._2241, 47715_._165_._peg_._1505, 47715_._165_._peg_._1468, 47715_._165_._peg_._918